One subsystem of The Consensus Genome-Scale Metabolic Model of Yeast (hongzhonglu/digital_cell_course), a genome-scale metabolic model of Saccharomyces cerevisiae S288C: 12 reactions and 13 genes.

- (2R,3S)-3-isopropylmalate + S-adenosyl-L-methionine => 3-hydroxy-2-isopropyl-4-methoxy-4-oxobutanoate + S-adenosyl-L-homocysteine in the cytoplasm. 3-isopropylmalate 3-methyltransferase (EC 2.1.1.145), encoded by TMT1. PMID 15147181.
- 3-methyl-2-oxobutanoate + H+ => carbon dioxide + isobutyraldehyde in the cytoplasm. 3-methyl-2-oxobutanoate decarboxylase (EC 4.1.1.-, 4.1.1.1, 4.1.1.43, 4.1.1.74), encoded by PDC6 or PDC1 or PDC5. PMID 12902239.
- H+ + isobutyraldehyde + NADH => isobutanol + NAD in the cytoplasm. aldehyde dehydrogenase (isobutyl alcohol, NAD) (EC 1.1.1.-, 1.1.1.1, 1.1.1.284), encoded by ADH5 or SFA1 or ADH1. PMID 12702265.
- H+ + isobutyraldehyde + NADPH => isobutanol + NADP(+) in the cytoplasm. aldehyde dehydrogenase (isobutyl alcohol, NADP) (EC 1.1.1.2), encoded by ADH7 or ADH6. PMID 11742541, 12423374.
- (S)-3-methyl-2-oxopentanoate + H+ => 2-methylbutanal + carbon dioxide in the cytoplasm. 3-methyl-2-oxopentanoate decarboxylase (EC 4.1.1.-, 4.1.1.1, 4.1.1.43, 4.1.1.74), encoded by THI3 or PDC6 or PDC1 or PDC5. PMID 12902239.
- 2-methylbutanal + H+ + NADH => 2-methylbutanol + NAD in the cytoplasm. aldehyde dehydrogenase (2-methylbutanol, NAD) (EC 1.1.1.-, 1.1.1.1, 1.1.1.284), encoded by ADH5 or SFA1 or ADH1. PMID 12702265.
- 2-methylbutanal + H+ + NADPH => 2-methylbutanol + NADP(+) in the cytoplasm. aldehyde dehydrogenase (2-methylbutanol, NADP) (EC 1.1.1.-, 1.1.1.2), encoded by ADH7 or YPR1 or ADH6. PMID 12210903, 12423374.
- 2-methylbutanal + H+ + NADH => 2-methylbutanol + NAD in the mitochondrion. aldehyde dehydrogenase (2-methylbutanol, NAD) (EC 1.1.1.1), encoded by ADH4 or ADH3. PMID 12499363.
- 3-methylbutanal + H+ + NADH => isoamylol + NAD in the cytoplasm. aldehyde dehydrogenase (isoamyl alcohol, NAD) (EC 1.1.1.-, 1.1.1.1, 1.1.1.284), encoded by ADH5 or SFA1 or ADH1. PMID 12702265. MetaNetX ID curated (PR #220)
- 3-methylbutanal + H+ + NADH => isoamylol + NAD in the mitochondrion. aldehyde dehydrogenase (isoamyl alcohol, NAD) (EC 1.1.1.1), encoded by ADH4 or ADH3. PMID 12499363. MetaNetX ID curated (PR #220)
- 3-methylbutanal + H+ + NADPH => isoamylol + NADP(+) in the cytoplasm. aldehyde dehydrogenase (isoamyl alcohol, NADP) (EC 1.1.1.2), encoded by ADH7 or ADH6. PMID 11742541, 12423374. MetaNetX ID curated (PR #220)
- H+ + isobutyraldehyde + NADH => isobutanol + NAD in the mitochondrion. aldehyde dehydrogenase (isobutyl alcohol, NAD) (EC 1.1.1.1), encoded by ADH4 or ADH3. PMID 12499363.

Genes: TMT1, PDC6, PDC1, PDC5, THI3, ADH5, SFA1, ADH1, ADH4, ADH3, ADH7, YPR1, ADH6

Subsystem: Complex alcohol metabolism